CMP-N-acetylneuraminate biosynthesis I (eukaryotes) in Brevundimonas naejangsanensis
Subsystem of Brevundimonas-naejangsanensis (paromita98/RECONSTRUCTION-OF-GENOME-SCALE-METABOLIC-MODEL), a genome-scale metabolic model of Brevundimonas naejangsanensis. It holds 5 reactions and 1 gene.

reaction | equation | compartment | EC | gene rule | PMID
N-Acetylneuraminate 9-phosphate phosphohydrolase | H2O + N-Acetylneuraminate 9-phosphate -> Phosphate + H+ + Neu5Ac | cytosol | 3.1.3.29 | NZ_CP032707_1_1583715_1583035 | -
N-Acylneuraminate-9-phosphate phosphohydrolase | H2O + N-Acylneuraminate 9-phosphate -> Phosphate + H+ + N-Acylneuraminate | cytosol | 3.1.3.29 | NZ_CP032707_1_1583715_1583035 | -
N-Acetylneuraminate 9-phosphate phosphohydrolase | H2O + N-Acetylneuraminate 9-phosphate -> Phosphate + H+ + 5-acetamido-3,5-dideoxy-D-glycero-alpha-D-galacto-non-2-ulopyranosonate | cytosol | 3.1.3.29 | NZ_CP032707_1_1583715_1583035 | -
N-Acetylneuraminate 9-phosphate phosphohydrolase | H2O + N-Acetylneuraminate 9-phosphate -> Phosphate + H+ + 5-acetamido-3,5-dideoxy-D-glycero-beta-D-galacto-non-2-ulopyranosonate | cytosol | 3.1.3.29 | NZ_CP032707_1_1583715_1583035 | -
N-acetylneuraminate-9-phosphatase | H2O + N-Acetylneuraminate 9-phosphate -> Phosphate + H+ + 5-Acetamido-3,5-dideoxy-D-glycero-D-galacto-2-nonulosonic acid | cytosol | 3.1.3.29 | NZ_CP032707_1_1583715_1583035 | -